PWY-8148 in an organism or community that the file does not name
Subsystem of BT (cumbof/muODE), a genome-scale metabolic model of an organism or community that the file does not name. It holds 6 reactions and 1 gene.

- ATP + NAD => H+ + ADP + NADP in the cytosol. ATP:NAD+ 2'-phosphotransferase (EC 2.7.1.23), encoded by CP092641_1_1812. KEGG R00104; MetaNetX MNXR101882.
- NAD + GTP => H+ + NADP + GDP in the cytosol. NAD kinase (GTP) (EC 2.7.1.23), encoded by CP092641_1_1812.
- NAD + dATP => H+ + NADP + dADP in the cytosol. NAD kinase (dATP) (EC 2.7.1.23), encoded by CP092641_1_1812.
- NAD + dGTP => H+ + NADP + dGDP in the cytosol. NAD kinase (dGTP) (EC 2.7.1.23), encoded by CP092641_1_1812.
- NAD + dCTP => H+ + NADP + dCDP in the cytosol. NAD kinase (dCTP) (EC 2.7.1.23), encoded by CP092641_1_1812.
- NAD + TTP => H+ + NADP + dTDP in the cytosol. NAD kinase (dTTP) (EC 2.7.1.23), encoded by CP092641_1_1812.